Riboflavin metabolism in Anaerostipes caccae
Subsystem of 105841.0 (lanl/friendlyNets), a genome-scale metabolic model of Anaerostipes caccae. It holds 9 reactions and 5 genes.
The model file names no subsystems; reactions are grouped by the subsystem or pathway that their identifiers have in BiGG, VMH, KEGG or MetaCyc, so a group may be only a fragment of its pathway.

reaction | equation | compartment | EC | gene rule | PMID
rxn05040_c0: D-ribulose 5-phosphate formate-lyase (L-3,4-dihydroxybutan-2-one 4-phosphate-forming) | D-Ribulose5-phosphate -> Formate + 3-4-dihydroxy-2-butanone4-phosphate + H+ | cytosol | 4.1.99.12 | UBS41563.1 | -
rxn03080_c0: 5-amino-6-(D-ribitylamino)uracil butanedionetransferase | 4--1-D-Ribitylamino-5-aminouracil + 3-4-dihydroxy-2-butanone4-phosphate -> 6-7-Dimethyl-8--1-D-ribityllumazine + 2 H2O + Phosphate + H+ | cytosol | 2.5.1.78 | UBS41564.1 | -
rxn00048_c0: 6,7-Dimethyl-8-(1-D-ribityl)lumazine:6,7-dimethyl-8-(1-D-ribityl)lumazine 2,3-butanediyltransferase | H+ + 2 6-7-Dimethyl-8--1-D-ribityllumazine -> Riboflavin + 4--1-D-Ribitylamino-5-aminouracil | cytosol | 2.5.1.9 | UBS41562.1 | -
rxn00392_c0: ATP:riboflavin 5'-phosphotransferase | Riboflavin + ATP -> FMN + ADP + H+ | cytosol | 2.7.1.26 | UBS42456.1 | -
rxn00122_c0: ATP:FMN adenylyltransferase | ATP + FMN -> PPi + FAD | cytosol | 2.7.7.2 | UBS42456.1 | -
rxn00300_c0: GTP 7,8-8,9-dihydrolase (diphosphate-forming) | GTP + 3 H2O -> 2,5-Diamino-6-(5'-phosphoribosylamino)-4-pyrimidineone + PPi + Formate + 3 H+ | cytosol | 3.5.4.25 | UBS41563.1 | -
rxn02475_c0: 2,5-Diamino-6-hydroxy-4-(5-phosphoribosylamino)-pyrimidine 2-aminohydrolase | H2O + H+ + 2,5-Diamino-6-(5'-phosphoribosylamino)-4-pyrimidineone -> 5-Amino-6--5-phosphoribosylaminouracil + NH3 | cytosol | 3.5.4.26 | UBS44241.1 | -
rxn02474_c0: 5-amino-6-(5-phosphoribitylamino)uracil:NADP+ 1'-oxidoreductase | 5-Amino-6--5-phosphoribitylaminouracil + NADP <-> NADPH + H+ + 5-Amino-6--5-phosphoribosylaminouracil | cytosol | 1.1.1.193 | UBS44241.1 | -
rxn10506_c0: 2,5-diamino-6-ribitylamino-4(3H)-pyrimidinone 5'-phosphate deaminase | 2,5-diamino-6-ribitylamino-4(3H)-pyrimidinone 5'-phosphate + H2O + H+ -> NH3 + 5-Amino-6--5-phosphoribitylaminouracil | cytosol | 3.5.4.- | UBS44241.1 | -